Generated by homology with MetaCyc database (JunGeng/Microbiota-D3): coenzyme A biosynthesis I (prokaryotic)
Organism: an organism or community that the file does not name
3 reactions and 2 genes.

reaction | equation | compartment | EC | gene rule | PMID
P-PANTOCYSLIG-RXN: phosphopantothenoylcysteine synthetase | (R)-4'-phosphopantothenate + CTP + L-cysteine => CMP + diphosphate + H+ + (R)-4'-phosphopantothenoyl-L-cysteine | system | 6.3.2.5 | WP_002574216.1 | -
P-PANTOCYSDECARB-RXN: phosphopantothenoylcysteine decarboxylase;4'-phosphopantothenoylcysteine decarboxylase | H+ + (R)-4'-phosphopantothenoyl-L-cysteine => CO2 + 4'-phosphopantetheine | system | 4.1.1.36 | WP_002574216.1 | -
PANTEPADENYLYLTRAN-RXN: 4'-phosphopantetheine adenylyltransferase;pantetheine-phosphate adenylyltransferase;4'-phosphopantotheine adenylyltransferase | ATP + 4'-phosphopantetheine + H+ => 3'-dephospho-CoA + diphosphate | system | 2.7.7.3 | WP_002567537.1 | -